One subsystem of HepG2_ecModel_protConstrained (SysBioChalmers/EnzymeConstrained_humanModels), a genome-scale metabolic model of an organism or community that the file does not name: 15144 reactions and 1271 genes (part 56 of 68).
The model file names no subsystems; reactions are grouped by the subsystem or pathway that their identifiers have in BiGG, VMH, KEGG or MetaCyc, so a group may be only a fragment of its pathway.

reaction | equation | compartment | EC | gene rule | PMID
(No5) | 7.84683e-07 prot_Q14693 [extracellular] + pmet_HMR_0600 [cytosol] → 1,2-diacylglycerol-LD-PI pool [cytosol] + Pi [cytosol] | several | - | - | -
(No5) | 7.84683e-07 prot_Q14693 [extracellular] + pmet_HMR_0601 [cytosol] → 1,2-diacylglycerol-LD-SM pool [cytosol] + Pi [cytosol] | several | - | - | -
(No5) | 7.84683e-07 prot_Q14693 [extracellular] + pmet_HMR_0602 [cytosol] → 1,2-diacylglycerol-bile-PC pool [cytosol] + Pi [cytosol] | several | - | - | -
(No5) | 7.84683e-07 prot_Q14693 [extracellular] + pmet_HMR_7598 [cytosol] → 1-alkyl-2-acylglycerol [cytosol] + Pi [cytosol] | several | - | - | -
draw_prot_Q14697 | 106.873 prot_pool [peroxisome] → prot_Q14697 [extracellular] | several | - | GANAB | -
draw_prot_Q14749 | 32.742 prot_pool [peroxisome] → prot_Q14749 [extracellular] | several | - | GNMT | -
draw_prot_Q15047 | 143.156 prot_pool [peroxisome] → prot_Q15047 [extracellular] | several | - | SETDB1 | -
(No13) | pmet_HMR_6975 [cytosol] + 0.0455373 prot_Q15047 [extracellular] → N6-methyl-L-lysine [cytosol] + SAH [cytosol] | several | - | - | -
(No13) | 0.0455373 prot_Q15047 [extracellular] + pmet_HMR_6976 [cytosol] → N6,N6-dimethyl-L-lysine [cytosol] + SAH [cytosol] | several | - | - | -
(No13) | 0.0455373 prot_Q15047 [extracellular] + pmet_HMR_6977 [cytosol] → N6,N6,N6-trimethyl-L-lysine [cytosol] + SAH [cytosol] | several | - | - | -
(No15) | 0.0455373 prot_Q15047 [extracellular] + pmet_HMR_8025 [nucleus] → histone-N6-methyl-L-lysine [nucleus] + SAH [nucleus] | several | - | - | -
(No15) | 0.0455373 prot_Q15047 [extracellular] + pmet_HMR_8026 [nucleus] → N6,N6-dimethyl-L-lysine [nucleus] + SAH [nucleus] | several | - | - | -
(No15) | 0.0455373 prot_Q15047 [extracellular] + pmet_HMR_8027 [nucleus] → N6,N6,N6-trimethyl-L-lysine [nucleus] + SAH [nucleus] | several | - | - | -
draw_prot_Q15054 | 51.3997 prot_pool [peroxisome] → prot_Q15054 [extracellular] | several | - | POLD3 | -
(No6) | pmet_HMR_7160 [cytosol] + 0.00677507 prot_Q15054 [extracellular] → DNA [cytosol] + PPi [cytosol] | several | - | - | -
draw_prot_Q15131 | 41.0377 prot_pool [peroxisome] → prot_Q15131 [extracellular] | several | - | CDK10 | -
(No251) | pmet_HMR_9577 [cytosol] + 0.000992063 prot_Q15131 [extracellular] → ADP [cytosol] + phosphoprotein [cytosol] | several | - | - | -
draw_prot_Q15208 | 54.1896 prot_pool [peroxisome] → prot_Q15208 [extracellular] | several | - | STK38 | -
(No90) | pmet_HMR_9577 [cytosol] + 1.73611 prot_Q15208 [extracellular] → ADP [cytosol] + phosphoprotein [cytosol] | several | - | - | -
draw_prot_Q15418 | 82.7222 prot_pool [peroxisome] → prot_Q15418 [extracellular] | several | - | RPS6KA1 | -
(No109) | pmet_HMR_9577 [cytosol] + 1.73611 prot_Q15418 [extracellular] → ADP [cytosol] + phosphoprotein [cytosol] | several | - | - | -
draw_prot_Q15569 | 67.6842 prot_pool [peroxisome] → prot_Q15569 [extracellular] | several | - | TESK1 | -
(No20) | pmet_HMR_7617 [cytosol] + 5.29101e-05 prot_Q15569 [extracellular] → tyrosine-phosphate [cytosol] + ADP [cytosol] | several | - | - | -
(No80) | 5.29101e-05 prot_Q15569 [extracellular] + pmet_HMR_9577 [cytosol] → ADP [cytosol] + phosphoprotein [cytosol] | several | - | - | -
draw_prot_Q15678 | 135.26 prot_pool [peroxisome] → prot_Q15678 [extracellular] | several | - | PTPN14 | -
(No39) | pmet_HMR_7618 [cytosol] + 1.07666e-06 prot_Q15678 [extracellular] → L-tyrosine [cytosol] + Pi [cytosol] | several | - | - | -
draw_prot_Q15772 | 354.287 prot_pool [peroxisome] → prot_Q15772 [extracellular] | several | - | SPEG | -
(No31) | pmet_HMR_9577 [cytosol] + 1.73611 prot_Q15772 [extracellular] → ADP [cytosol] + phosphoprotein [cytosol] | several | - | - | -
draw_prot_Q15831 | 48.6354 prot_pool [peroxisome] → prot_Q15831 [extracellular] | several | - | STK11 | -
(No110) | pmet_HMR_9577 [cytosol] + 1.73611 prot_Q15831 [extracellular] → ADP [cytosol] + phosphoprotein [cytosol] | several | - | - | -
draw_prot_Q16394 | 86.254 prot_pool [peroxisome] → prot_Q16394 [extracellular] | several | - | EXT1 | -
(No2) | pmet_HMR_7208 [Golgi apparatus] + 5.08751e-08 prot_Q16394 [extracellular] → heparan sulfate, precursor 2 [Golgi apparatus] + UDP [Golgi apparatus] | several | - | - | -
(No3) | 0.000298686 prot_Q16394 [extracellular] + pmet_HMR_7209 [Golgi apparatus] → heparan sulfate, precursor 3 [Golgi apparatus] + UDP [Golgi apparatus] | several | - | - | -
(No2) | 5.08751e-08 prot_Q16394 [extracellular] + pmet_HMR_7210 [Golgi apparatus] → heparan sulfate, precursor 4 [Golgi apparatus] + UDP [Golgi apparatus] | several | - | - | -
(No3) | 0.000298686 prot_Q16394 [extracellular] + pmet_HMR_7211 [Golgi apparatus] → heparan sulfate, precursor 5 [Golgi apparatus] + UDP [Golgi apparatus] | several | - | - | -
(No2) | 5.08751e-08 prot_Q16394 [extracellular] + pmet_HMR_7212 [Golgi apparatus] → heparan sulfate, precursor 6 [Golgi apparatus] + UDP [Golgi apparatus] | several | - | - | -
(No3) | 0.000298686 prot_Q16394 [extracellular] + pmet_HMR_7213 [Golgi apparatus] → heparan sulfate, precursor 7 [Golgi apparatus] + UDP [Golgi apparatus] | several | - | - | -
(No2) | 5.08751e-08 prot_Q16394 [extracellular] + pmet_HMR_7214 [Golgi apparatus] → heparan sulfate, precursor 8 [Golgi apparatus] + UDP [Golgi apparatus] | several | - | - | -
(No3) | 0.000298686 prot_Q16394 [extracellular] + pmet_HMR_7215 [Golgi apparatus] → heparan sulfate, precursor 9 [Golgi apparatus] + UDP [Golgi apparatus] | several | - | - | -
draw_prot_Q16584 | 92.6877 prot_pool [peroxisome] → prot_Q16584 [extracellular] | several | - | MAP3K11 | -
(No232) | pmet_HMR_9577 [cytosol] + 0.00106838 prot_Q16584 [extracellular] → ADP [cytosol] + phosphoprotein [cytosol] | several | - | - | -
draw_prot_Q16644 | 42.9866 prot_pool [peroxisome] → prot_Q16644 [extracellular] | several | - | MAPKAPK3 | -
(No98) | pmet_HMR_9577 [cytosol] + 1.73611 prot_Q16644 [extracellular] → ADP [cytosol] + phosphoprotein [cytosol] | several | - | - | -
draw_prot_Q16659 | 82.68 prot_pool [peroxisome] → prot_Q16659 [extracellular] | several | - | MAPK6 | -
(No26) | pmet_HMR_9577 [cytosol] + 0.000283447 prot_Q16659 [extracellular] → ADP [cytosol] + phosphoprotein [cytosol] | several | - | - | -
draw_prot_Q16667 | 23.8049 prot_pool [peroxisome] → prot_Q16667 [extracellular] | several | - | CDKN3 | -
(No14) | pmet_HMR_7618 [cytosol] + 1.07666e-06 prot_Q16667 [extracellular] → L-tyrosine [cytosol] + Pi [cytosol] | several | - | - | -
(No10) | 1.07666e-06 prot_Q16667 [extracellular] + pmet_HMR_9578 [cytosol] → [protein] [cytosol] + Pi [cytosol] | several | - | - | -
draw_prot_Q16678 | 60.8455 prot_pool [peroxisome] → prot_Q16678 [extracellular] | several | - | CYP1B1 | -
(No1) | 7,12-dimethylbenz[a]anthracene [cytosol] + H+ [cytosol] + NADPH [cytosol] + O2 [cytosol] + 2.17865e-05 prot_Q16678 [extracellular] → 1a,11b-dihydro-4,9-dimethylbenz[a]anthra[3,4-b]oxirene [cytosol] + H2O [cytosol] + NADP+ [cytosol] | several | - | CYP1B1 | -
(No1) | 1a,11b-dihydro-4,9-dimethylbenz[a]anthra[3,4-b]oxirene [cytosol] + H2O [cytosol] + 0.000207452 prot_P07099 [extracellular] → trans-3,4-dihydro-3,4-dihydroxy-7,12-dimethylbenz[a]anthracene [cytosol] | several | - | EPHX1 | -
draw_prot_Q16690 | 42.047 prot_pool [peroxisome] → prot_Q16690 [extracellular] | several | - | DUSP5 | -
(No30) | pmet_HMR_7618 [cytosol] + 1.07666e-06 prot_Q16690 [extracellular] → L-tyrosine [cytosol] + Pi [cytosol] | several | - | - | -
(No32) | 1.07666e-06 prot_Q16690 [extracellular] + pmet_HMR_9578 [cytosol] → [protein] [cytosol] + Pi [cytosol] | several | - | - | -
draw_prot_Q16739 | 44.8533 prot_pool [peroxisome] → prot_Q16739 [extracellular] | several | - | UGCG | -
draw_prot_Q16760 | 134.525 prot_pool [peroxisome] → prot_Q16760 [extracellular] | several | - | DGKD | -
(No3) | pmet_HMR_0604 [cytosol] + 1.20773e-05 prot_Q16760 [extracellular] → ADP [cytosol] + phosphatidate-LD-TAG pool [cytosol] | several | - | - | -
draw_prot_Q16773 | 47.8746 prot_pool [peroxisome] → prot_Q16773 [extracellular] | several | - | CCBL1 [KYAT1] | -
(No3) | 6.31313e-07 prot_Q16773 [extracellular] + pmet_HMR_8564 [cytosol] → 4-(2-aminophenyl)-2,4-dioxobutanoate [cytosol] + glutamate [cytosol] | several | - | - | -
(No3) | 6.31313e-07 prot_Q16773 [extracellular] + pmet_HMR_4222 [cytosol] → AKG [cytosol] + kynurenine [cytosol] | several | - | - | -
(No3) | 6.31313e-07 prot_Q16773 [extracellular] + pmet_HMR_4244 [cytosol] → 4-(2-amino-3-hydroxyphenyl)-2,4-dioxobutanoate [cytosol] + glutamate [cytosol] | several | - | - | -
(No3) | 6.31313e-07 prot_Q16773 [extracellular] + pmet_HMR_4246 [cytosol] → glutamate [cytosol] + H2O [cytosol] + xanthurenate [cytosol] | several | - | - | -
(reversible) (No3) | 6.31313e-07 prot_Q16773 [extracellular] + pmet_HMR_4222_REV [cytosol] → 4-hydroxy-2-quinolinecarboxylic acid [cytosol] + glutamate [cytosol] + H2O [cytosol] | several | - | - | -
(reversible) (No3) | 6.31313e-07 prot_Q16773 [extracellular] + pmet_HMR_4246_REV [cytosol] → 3-hydroxy-L-kynurenine [cytosol] + AKG [cytosol] | several | - | - | -
draw_prot_Q16790 | 49.6976 prot_pool [peroxisome] → prot_Q16790 [extracellular] | several | - | CA9 | -
(No1) | 6.61376e-11 prot_Q16790 [extracellular] + pmet_HMR_3955 [cytosol] → H+ [cytosol] + HCO3- [cytosol] | several | - | - | -
(No1) | 6.61376e-11 prot_Q16790 [extracellular] + pmet_HMR_5406 [cytosol] → carbonate [cytosol] | several | - | - | -
(No1) | 6.61376e-11 prot_Q16790 [extracellular] + pmet_HMR_0190 [cytosol] → ADP [cytosol] + lauric acid [extracellular] + Pi [cytosol] | several | - | - | -
(reversible) (No1) | 6.61376e-11 prot_Q16790 [extracellular] + pmet_HMR_5406_REV [cytosol] → CO2 [cytosol] + H2O [cytosol] | several | - | - | -
draw_prot_Q16825 | 133.28 prot_pool [peroxisome] → prot_Q16825 [extracellular] | several | - | PTPN21 | -
(No3) | pmet_HMR_7618 [cytosol] + 1.07666e-06 prot_Q16825 [extracellular] → L-tyrosine [cytosol] + Pi [cytosol] | several | - | - | -
draw_prot_Q16828 | 42.3194 prot_pool [peroxisome] → prot_Q16828 [extracellular] | several | - | DUSP6 | -
(No31) | pmet_HMR_7618 [cytosol] + 1.07666e-06 prot_Q16828 [extracellular] → L-tyrosine [cytosol] + Pi [cytosol] | several | - | - | -
(No34) | 1.07666e-06 prot_Q16828 [extracellular] + pmet_HMR_9578 [cytosol] → [protein] [cytosol] + Pi [cytosol] | several | - | - | -
draw_prot_Q16829 | 44.9562 prot_pool [peroxisome] → prot_Q16829 [extracellular] | several | - | DUSP7 | -
(No47) | pmet_HMR_7618 [cytosol] + 1.07666e-06 prot_Q16829 [extracellular] → L-tyrosine [cytosol] + Pi [cytosol] | several | - | - | -
(No44) | 1.07666e-06 prot_Q16829 [extracellular] + pmet_HMR_9578 [cytosol] → [protein] [cytosol] + Pi [cytosol] | several | - | - | -
draw_prot_Q16831 | 33.934 prot_pool [peroxisome] → prot_Q16831 [extracellular] | several | - | UPP1 | -
draw_prot_Q16842 | 40.1724 prot_pool [peroxisome] → prot_Q16842 [extracellular] | several | - | ST3GAL2 | -
(No3) | pmet_HMR_7171 [Golgi apparatus] + 8.68056e-06 prot_Q16842 [extracellular] → CMP [Golgi apparatus] + sialyl-T antigen [Golgi apparatus] | several | - | - | -
(No3) | 8.68056e-06 prot_Q16842 [extracellular] + pmet_HMR_8155 [Golgi apparatus] → CMP [Golgi apparatus] + sialyl-galactosylgloboside [Golgi apparatus] | several | - | - | -
(No3) | 8.68056e-06 prot_Q16842 [extracellular] + pmet_HMR_8167 [Golgi apparatus] → CMP [Golgi apparatus] + GM1b [Golgi apparatus] | several | - | - | -
(No3) | 8.68056e-06 prot_Q16842 [extracellular] + pmet_HMR_8188 [Golgi apparatus] → CMP [Golgi apparatus] + GD1a [Golgi apparatus] | several | - | - | -
(No3) | 8.68056e-06 prot_Q16842 [extracellular] + pmet_HMR_8189 [Golgi apparatus] → CMP [Golgi apparatus] + GT1b [Golgi apparatus] | several | - | - | -
(No3) | 8.68056e-06 prot_Q16842 [extracellular] + pmet_HMR_0817 [cytosol] → CMP [cytosol] + GM1b [cytosol] | several | - | - | -
(No3) | 8.68056e-06 prot_Q16842 [extracellular] + pmet_HMR_0837 [cytosol] → CMP [cytosol] + GD1a [cytosol] | several | - | - | -
(No3) | 8.68056e-06 prot_Q16842 [extracellular] + pmet_HMR_0844 [cytosol] → CMP [cytosol] + GT1b [cytosol] | several | - | - | -
(No3) | 8.68056e-06 prot_Q16842 [extracellular] + pmet_HMR_0812 [cytosol] → CMP [cytosol] + monosialylgalactosylgloboside [cytosol] | several | - | - | -
(No3) | 8.68056e-06 prot_Q16842 [extracellular] + pmet_HMR_7442 [Golgi apparatus] → CMP [Golgi apparatus] + keratan sulfate II biosynthesis, precursor 1 [Golgi apparatus] | several | - | - | -
(No3) | 8.68056e-06 prot_Q16842 [extracellular] + pmet_HMR_7472 [Golgi apparatus] → CMP [Golgi apparatus] + keratan sulfate II (core 4-linked), biosynthesis, precursor 2 [Golgi apparatus] | several | - | - | -
draw_prot_Q16853 | 84.6212 prot_pool [peroxisome] → prot_Q16853 [extracellular] | several | - | AOC3 | -
(No2) | 2.52525e-06 prot_Q16853 [extracellular] + pmet_HMR_8604 [cytosol] → H2O2 [cytosol] + N4-acetylaminobutanal [cytosol] + NH3 [cytosol] | several | - | - | -
(No1) | aminoacetone [cytosol] + H2O [cytosol] + O2 [cytosol] + 0.000190259 prot_Q16853 [extracellular] → H2O2 [cytosol] + methylglyoxal [cytosol] + NH3 [cytosol] | several | - | AOC3 | -
(No2) | 2.52525e-06 prot_Q16853 [extracellular] + pmet_HMR_4430 [cytosol] → H2O2 [cytosol] + methylimidazole-acetaldehyde [cytosol] + NH3 [cytosol] | several | - | - | -
(No2) | 0.000248016 prot_Q16853 [extracellular] + pmet_HMR_4682 [cytosol] → H2O2 [cytosol] + NH3 [cytosol] + phenylacetaldehyde [cytosol] | several | - | - | -
(No2) | 0.000514403 prot_Q16853 [extracellular] + pmet_HMR_6758 [cytosol] → 3,4-dihydroxyphenylacetaldehyde [cytosol] + H2O2 [cytosol] + NH3 [cytosol] | several | - | - | -
(No2) | 2.52525e-06 prot_Q16853 [extracellular] + pmet_HMR_6789 [cytosol] → 4-hydroxyphenylacetaldehyde [cytosol] + H2O2 [cytosol] + NH3 [cytosol] | several | - | - | -
(No1) | 1,3-diaminopropane [cytosol] + H2O [cytosol] + O2 [cytosol] + 2.52525e-06 prot_Q16853 [extracellular] → 3-amino-propanal [cytosol] + H2O2 [cytosol] + NH3 [cytosol] | several | - | AOC3 | -
draw_prot_Q16873 | 16.5666 prot_pool [peroxisome] → prot_Q16873 [extracellular] | several | - | LTC4S | -
draw_prot_Q16878 | 22.9716 prot_pool [peroxisome] → prot_Q16878 [extracellular] | several | - | CDO1 | -
draw_prot_Q16880 | 61.4371 prot_pool [peroxisome] → prot_Q16880 [extracellular] | several | - | UGT8 | -
(No1) | ceramide pool [Golgi apparatus] + UDP-galactose [Golgi apparatus] + 0.0152458 prot_Q16880 [extracellular] → D-galactosyl-N-acylsphingosine [Golgi apparatus] + UDP [Golgi apparatus] | several | - | UGT8 | -
(No1) | D-galactosyl-N-acylsphingosine [Golgi apparatus] + PAPS [Golgi apparatus] + 0.000257202 prot_Q99999 [extracellular] → PAP [Golgi apparatus] + sulfatide galactocerebroside [Golgi apparatus] | several | - | GAL3ST1 | -
draw_prot_Q32M88 | 80.6543 prot_pool [peroxisome] → prot_Q32M88 [extracellular] | several | - | ATHL1 [PGGHG] | -
draw_prot_Q3L8U1 | 326.019 prot_pool [peroxisome] → prot_Q3L8U1 [extracellular] | several | - | CHD9 | -
(No122) | pmet_HMR_6916 [mitochondria] + 8.16993e-06 prot_Q3L8U1 [extracellular] → ATP [mitochondria] + 4 H+ [mitochondria] + H2O [mitochondria] | several | - | - | -
draw_prot_Q3LIE5 | 39.5289 prot_pool [peroxisome] → prot_Q3LIE5 [extracellular] | several | - | ADPRM | -
(No2) | pmet_HMR_7144 [cytosol] + 7.93651e-06 prot_Q3LIE5 [extracellular] → AMP [cytosol] + ribose-5-phosphate [cytosol] | several | - | - | -
(No2) | 1.29803e-06 prot_Q3LIE5 [extracellular] + pmet_HMR_8443 [cytosol] → AMP [cytosol] + glucose-1-phosphate [cytosol] | several | - | - | -
(No2) | 1.15741e-06 prot_Q3LIE5 [extracellular] + pmet_HMR_8444 [cytosol] → AMP [cytosol] + mannose-1-phosphate [cytosol] | several | - | - | -
draw_prot_Q3SY69 | 101.745 prot_pool [peroxisome] → prot_Q3SY69 [extracellular] | several | - | ALDH1L2 | -
(No1) | pmet_HMR_4336 [cytosol] + 0.000277778 prot_Q3SY69 [extracellular] → CO2 [cytosol] + H+ [cytosol] + NADPH [cytosol] + THF [cytosol] | several | - | - | -
(No1) | 0.000277778 prot_Q3SY69 [extracellular] + pmet_HMR_8758 [cytosol] → CO2 [cytosol] + H+ [cytosol] + NADH [cytosol] | several | - | - | -
draw_prot_Q3SYC2 | 38.1953 prot_pool [peroxisome] → prot_Q3SYC2 [extracellular] | several | - | MOGAT2 | -
(No3) | pmet_HMR_0605 [cytosol] + 0.000369525 prot_Q3SYC2 [extracellular] → CoA [cytosol] + TAG-LD pool [cytosol] | several | - | - | -
draw_prot_Q495W5 | 55.8158 prot_pool [peroxisome] → prot_Q495W5 [extracellular] | several | - | FUT11 | -
(No28) | pmet_HMR_0765 [endoplasmic reticulum] + 5.46162e-08 prot_Q495W5 [extracellular] → LacCer pool [endoplasmic reticulum] + UDP [endoplasmic reticulum] | several | - | - | -
(No28) | 5.46162e-08 prot_Q495W5 [extracellular] + pmet_HMR_0924 [cytosol] → digalactosylceramide [cytosol] + UDP [cytosol] | several | - | - | -
(No28) | 5.46162e-08 prot_Q495W5 [extracellular] + pmet_HMR_0925 [Golgi apparatus] → digalactosylceramide [Golgi apparatus] + UDP [Golgi apparatus] | several | - | - | -
(No28) | 5.46162e-08 prot_Q495W5 [extracellular] + pmet_HMR_0926 [cytosol] → LacCer pool [cytosol] + UDP [cytosol] | several | - | - | -
draw_prot_Q4FZB7 | 99.186 prot_pool [peroxisome] → prot_Q4FZB7 [extracellular] | several | - | SUV420H1 [KMT5B] | -
(No7) | pmet_HMR_6975 [cytosol] + 0.0455373 prot_Q4FZB7 [extracellular] → N6-methyl-L-lysine [cytosol] + SAH [cytosol] | several | - | - | -
(No7) | 0.0455373 prot_Q4FZB7 [extracellular] + pmet_HMR_6976 [cytosol] → N6,N6-dimethyl-L-lysine [cytosol] + SAH [cytosol] | several | - | - | -
(No7) | 0.0455373 prot_Q4FZB7 [extracellular] + pmet_HMR_6977 [cytosol] → N6,N6,N6-trimethyl-L-lysine [cytosol] + SAH [cytosol] | several | - | - | -
(No9) | 0.0455373 prot_Q4FZB7 [extracellular] + pmet_HMR_8025 [nucleus] → histone-N6-methyl-L-lysine [nucleus] + SAH [nucleus] | several | - | - | -
(No9) | 0.0455373 prot_Q4FZB7 [extracellular] + pmet_HMR_8026 [nucleus] → N6,N6-dimethyl-L-lysine [nucleus] + SAH [nucleus] | several | - | - | -
(No9) | 0.0455373 prot_Q4FZB7 [extracellular] + pmet_HMR_8027 [nucleus] → N6,N6,N6-trimethyl-L-lysine [nucleus] + SAH [nucleus] | several | - | - | -
draw_prot_Q4G0W2 | 18.324 prot_pool [peroxisome] → prot_Q4G0W2 [extracellular] | several | - | DUSP28 | -
(No57) | pmet_HMR_7618 [cytosol] + 1.07666e-06 prot_Q4G0W2 [extracellular] → L-tyrosine [cytosol] + Pi [cytosol] | several | - | - | -
(No56) | 1.07666e-06 prot_Q4G0W2 [extracellular] + pmet_HMR_9578 [cytosol] → [protein] [cytosol] + Pi [cytosol] | several | - | - | -
draw_prot_Q4L235 | 122.596 prot_pool [peroxisome] → prot_Q4L235 [extracellular] | several | - | AASDH | -
(No15) | pmet_HMR_1065 [cytosol] + 4.62963e-05 prot_Q4L235 [extracellular] → 9,10-epoxy-(6Z,12Z)-octadecadienoic acid [cytosol] + acetyl-CoA [cytosol] + AMP [cytosol] + H2O2 [cytosol] + NADH [cytosol] + PPi [cytosol] | several | - | - | -
(No15) | 4.62963e-05 prot_Q4L235 [extracellular] + pmet_HMR_1067 [cytosol] → 5,6-epoxy-(8Z)-tetradecenoic acid [cytosol] + acetyl-CoA [cytosol] + AMP [cytosol] + H2O2 [cytosol] + NADH [cytosol] + PPi [cytosol] | several | - | - | -
(No15) | 4.62963e-05 prot_Q4L235 [extracellular] + pmet_HMR_1068 [cytosol] → 12,13-epoxy-(6Z,9Z)-octadecadienoic acid [cytosol] + acetyl-CoA [cytosol] + AMP [cytosol] + H2O2 [cytosol] + NADH [cytosol] + PPi [cytosol] | several | - | - | -
(No15) | 4.62963e-05 prot_Q4L235 [extracellular] + pmet_HMR_1070 [cytosol] → 8,9-epoxy-(5Z)-tetradecenoic acid [cytosol] + acetyl-CoA [cytosol] + AMP [cytosol] + H2O2 [cytosol] + NADH [cytosol] + PPi [cytosol] | several | - | - | -
(No15) | 4.62963e-05 prot_Q4L235 [extracellular] + pmet_HMR_6432 [mitochondria] → 11-carboxy-alpha-tocotrienol [mitochondria] + AMP [mitochondria] + H2O2 [mitochondria] + NADH [mitochondria] + PPi [mitochondria] + propanoyl-CoA [mitochondria] | several | - | - | -
(No16) | 4.62963e-05 prot_Q4L235 [extracellular] + pmet_HMR_6433 [mitochondria] → 9-carboxy-alpha-tocotrienol [mitochondria] + acetyl-CoA [mitochondria] + AMP [mitochondria] + H2O2 [mitochondria] + NADH [mitochondria] + PPi [mitochondria] | several | - | - | -
(No16) | 4.62963e-05 prot_Q4L235 [extracellular] + pmet_HMR_6435 [mitochondria] → 5-carboxy-alpha-chromanol [mitochondria] + acetyl-CoA [mitochondria] + AMP [mitochondria] + H2O2 [mitochondria] + NADH [mitochondria] + PPi [mitochondria] | several | - | - | -
(No15) | 4.62963e-05 prot_Q4L235 [extracellular] + pmet_HMR_6436 [mitochondria] → 3-carboxy-alpha-chromanol [mitochondria] + AMP [mitochondria] + H2O2 [mitochondria] + NADH [mitochondria] + PPi [mitochondria] + propanoyl-CoA [mitochondria] | several | - | - | -
(No16) | 4.62963e-05 prot_Q4L235 [extracellular] + pmet_HMR_6448 [mitochondria] → 9-carboxy-gamma-tocotrienol [mitochondria] + acetyl-CoA [mitochondria] + AMP [mitochondria] + H2O2 [mitochondria] + NADH [mitochondria] + PPi [mitochondria] | several | - | - | -
(No15) | 4.62963e-05 prot_Q4L235 [extracellular] + pmet_HMR_6450 [mitochondria] → 7-carboxy-gamma-tocotrienol [mitochondria] + AMP [mitochondria] + H2O2 [mitochondria] + NADH [mitochondria] + PPi [mitochondria] + propanoyl-CoA [mitochondria] | several | - | - | -
(No16) | 4.62963e-05 prot_Q4L235 [extracellular] + pmet_HMR_6451 [mitochondria] → 5-carboxy-gamma-chromanol [mitochondria] + acetyl-CoA [mitochondria] + AMP [mitochondria] + H2O2 [mitochondria] + NADH [mitochondria] + PPi [mitochondria] | several | - | - | -
(No15) | 4.62963e-05 prot_Q4L235 [extracellular] + pmet_HMR_6453 [mitochondria] → AMP [mitochondria] + gamma-carboxyethyl-hydroxychroman [mitochondria] + H2O2 [mitochondria] + NADH [mitochondria] + PPi [mitochondria] + propanoyl-CoA [mitochondria] | several | - | - | -
(No15) | 4.62963e-05 prot_Q4L235 [extracellular] + pmet_HMR_6471 [mitochondria] → 9-carboxy-gamma-chromanol [mitochondria] + acetyl-CoA [mitochondria] + AMP [mitochondria] + H2O2 [mitochondria] + NADH [mitochondria] + PPi [mitochondria] | several | - | - | -
(No15) | 4.62963e-05 prot_Q4L235 [extracellular] + pmet_HMR_6472 [mitochondria] → 7-carboxy-gamma-chromanol [mitochondria] + AMP [mitochondria] + H2O2 [mitochondria] + NADH [mitochondria] + PPi [mitochondria] + propanoyl-CoA [mitochondria] | several | - | - | -
(No15) | 4.62963e-05 prot_Q4L235 [extracellular] + pmet_HMR_6473 [mitochondria] → 5-carboxy-gamma-chromanol [mitochondria] + acetyl-CoA [mitochondria] + AMP [mitochondria] + H2O2 [mitochondria] + NADH [mitochondria] + PPi [mitochondria] | several | - | - | -
(No15) | 4.62963e-05 prot_Q4L235 [extracellular] + pmet_HMR_6484 [mitochondria] → 9-carboxy-alpha-chromanol [mitochondria] + acetyl-CoA [mitochondria] + AMP [mitochondria] + H2O2 [mitochondria] + NADH [mitochondria] + PPi [mitochondria] | several | - | - | -
(No15) | 4.62963e-05 prot_Q4L235 [extracellular] + pmet_HMR_6486 [mitochondria] → 7-carboxy-alpha-chromanol [mitochondria] + AMP [mitochondria] + H2O2 [mitochondria] + NADH [mitochondria] + PPi [mitochondria] + propanoyl-CoA [mitochondria] | several | - | - | -
draw_prot_Q53EU6 | 48.7047 prot_pool [peroxisome] → prot_Q53EU6 [extracellular] | several | - | AGPAT9 [GPAT3] | -
(No2) | pmet_HMR_0486 [cytosol] + 0.0030259 prot_Q53EU6 [extracellular] → 1-acylglycerol-3P-laur [cytosol] + CoA [cytosol] | several | - | - | -
(No2) | 0.0030259 prot_Q53EU6 [extracellular] + pmet_HMR_0487 [cytosol] → 1-acylglycerol-3P-tridec [cytosol] + CoA [cytosol] | several | - | - | -
(No2) | 0.0030259 prot_Q53EU6 [extracellular] + pmet_HMR_0488 [cytosol] → 1-acylglycerol-3P-myrist [cytosol] + CoA [cytosol] | several | - | - | -
(No2) | 0.0030259 prot_Q53EU6 [extracellular] + pmet_HMR_0489 [cytosol] → 1-acylglycerol-3P-9-tetrade [cytosol] + CoA [cytosol] | several | - | - | -
(No2) | 0.0030259 prot_Q53EU6 [extracellular] + pmet_HMR_0490 [cytosol] → 1-acylglycerol-3P-7-tetrade [cytosol] + CoA [cytosol] | several | - | - | -
(No2) | 0.0030259 prot_Q53EU6 [extracellular] + pmet_HMR_0491 [cytosol] → 1-acylglycerol-3P-5-tetrade [cytosol] + CoA [cytosol] | several | - | - | -
(No2) | 0.0030259 prot_Q53EU6 [extracellular] + pmet_HMR_0492 [cytosol] → 1-acylglycerol-3P-pentade [cytosol] + CoA [cytosol] | several | - | - | -
(No2) | 0.0030259 prot_Q53EU6 [extracellular] + pmet_HMR_0493 [cytosol] → 1-acylglycerol-3P-palm [cytosol] + CoA [cytosol] | several | - | - | -
(No2) | 0.0030259 prot_Q53EU6 [extracellular] + pmet_HMR_0494 [cytosol] → 1-acylglycerol-3P-palmn [cytosol] + CoA [cytosol] | several | - | - | -
(No2) | 0.0030259 prot_Q53EU6 [extracellular] + pmet_HMR_0495 [cytosol] → 1-acylglycerol-3P-7-hexade [cytosol] + CoA [cytosol] | several | - | - | -
(No2) | 0.0030259 prot_Q53EU6 [extracellular] + pmet_HMR_0496 [cytosol] → 1-acylglycerol-3P-heptade [cytosol] + CoA [cytosol] | several | - | - | -
(No2) | 0.0030259 prot_Q53EU6 [extracellular] + pmet_HMR_0497 [cytosol] → 1-acylglycerol-3P-10-heptade [cytosol] + CoA [cytosol] | several | - | - | -
(No2) | 0.0030259 prot_Q53EU6 [extracellular] + pmet_HMR_0498 [cytosol] → 1-acylglycerol-3P-9-heptade [cytosol] + CoA [cytosol] | several | - | - | -
(No2) | 0.0030259 prot_Q53EU6 [extracellular] + pmet_HMR_0499 [cytosol] → 1-acylglycerol-3P-stea [cytosol] + CoA [cytosol] | several | - | - | -
(No2) | 0.0030259 prot_Q53EU6 [extracellular] + pmet_HMR_0500 [cytosol] → 1-acylglycerol-3P-13-octade [cytosol] + CoA [cytosol] | several | - | - | -
(No2) | 0.0030259 prot_Q53EU6 [extracellular] + pmet_HMR_0501 [cytosol] → 1-acylglycerol-3P-cis-vac [cytosol] + CoA [cytosol] | several | - | - | -
(No2) | 0.0030259 prot_Q53EU6 [extracellular] + pmet_HMR_0502 [cytosol] → 1-acylglycerol-3P-ol [cytosol] + CoA [cytosol] | several | - | - | -
(No2) | 0.0030259 prot_Q53EU6 [extracellular] + pmet_HMR_0503 [cytosol] → 1-acylglycerol-3P-9-octade [cytosol] + CoA [cytosol] | several | - | - | -
(No2) | 0.0030259 prot_Q53EU6 [extracellular] + pmet_HMR_0504 [cytosol] → 1-acylglycerol-3P-7-octade [cytosol] + CoA [cytosol] | several | - | - | -
(No2) | 0.0030259 prot_Q53EU6 [extracellular] + pmet_HMR_0505 [cytosol] → 1-acylglycerol-3P-6,9-octa [cytosol] + CoA [cytosol] | several | - | - | -
(No2) | 0.0030259 prot_Q53EU6 [extracellular] + pmet_HMR_0506 [cytosol] → 1-acylglycerol-3P-nanode [cytosol] + CoA [cytosol] | several | - | - | -
(No2) | 0.0030259 prot_Q53EU6 [extracellular] + pmet_HMR_0507 [cytosol] → 1-acylglycerol-3P-eico [cytosol] + CoA [cytosol] | several | - | - | -
(No2) | 0.0030259 prot_Q53EU6 [extracellular] + pmet_HMR_0508 [cytosol] → 1-acylglycerol-3P-13-eicose [cytosol] + CoA [cytosol] | several | - | - | -
(No2) | 0.0030259 prot_Q53EU6 [extracellular] + pmet_HMR_0509 [cytosol] → 1-acylglycerol-3P-11-eico [cytosol] + CoA [cytosol] | several | - | - | -
(No2) | 0.0030259 prot_Q53EU6 [extracellular] + pmet_HMR_0510 [cytosol] → 1-acylglycerol-3P-9-eicose [cytosol] + CoA [cytosol] | several | - | - | -
(No2) | 0.0030259 prot_Q53EU6 [extracellular] + pmet_HMR_0511 [cytosol] → 1-acylglycerol-3P-8,11-eico [cytosol] + CoA [cytosol] | several | - | - | -
(No2) | 0.0030259 prot_Q53EU6 [extracellular] + pmet_HMR_0512 [cytosol] → 1-acylglycerol-3P-5,8,11-eico [cytosol] + CoA [cytosol] | several | - | - | -
(No2) | 0.0030259 prot_Q53EU6 [extracellular] + pmet_HMR_0513 [cytosol] → 1-acylglycerol-3P-heneico [cytosol] + CoA [cytosol] | several | - | - | -
(No2) | 0.0030259 prot_Q53EU6 [extracellular] + pmet_HMR_0514 [cytosol] → 1-acylglycerol-3P-docosa [cytosol] + CoA [cytosol] | several | - | - | -
(No2) | 0.0030259 prot_Q53EU6 [extracellular] + pmet_HMR_0515 [cytosol] → 1-acylglycerol-3P-13-docose [cytosol] + CoA [cytosol] | several | - | - | -
(No2) | 0.0030259 prot_Q53EU6 [extracellular] + pmet_HMR_0516 [cytosol] → 1-acylglycerol-3P-11-docose [cytosol] + CoA [cytosol] | several | - | - | -
(No2) | 0.0030259 prot_Q53EU6 [extracellular] + pmet_HMR_0517 [cytosol] → 1-acylglycerol-3P-trico [cytosol] + CoA [cytosol] | several | - | - | -
(No2) | 0.0030259 prot_Q53EU6 [extracellular] + pmet_HMR_0518 [cytosol] → 1-acylglycerol-3P-tetraco [cytosol] + CoA [cytosol] | several | - | - | -
(No2) | 0.0030259 prot_Q53EU6 [extracellular] + pmet_HMR_0519 [cytosol] → 1-acylglycerol-3P-15-tetra [cytosol] + CoA [cytosol] | several | - | - | -
(No2) | 0.0030259 prot_Q53EU6 [extracellular] + pmet_HMR_0520 [cytosol] → 1-acylglycerol-3P-hexacosa [cytosol] + CoA [cytosol] | several | - | - | -
(No2) | 0.0030259 prot_Q53EU6 [extracellular] + pmet_HMR_0521 [cytosol] → 1-acylglycerol-3P-hexecose [cytosol] + CoA [cytosol] | several | - | - | -
(No2) | 0.0030259 prot_Q53EU6 [extracellular] + pmet_HMR_0522 [cytosol] → 1-acylglycerol-3P-linolen [cytosol] + CoA [cytosol] | several | - | - | -
(No2) | 0.0030259 prot_Q53EU6 [extracellular] + pmet_HMR_0523 [cytosol] → 1-acylglycerol-3P-6,9,12,15-octa [cytosol] + CoA [cytosol] | several | - | - | -
(No2) | 0.0030259 prot_Q53EU6 [extracellular] + pmet_HMR_0524 [cytosol] → 1-acylglycerol-3P-8,11,14,17-eico [cytosol] + CoA [cytosol] | several | - | - | -
(No2) | 0.0030259 prot_Q53EU6 [extracellular] + pmet_HMR_0525 [cytosol] → 1-acylglycerol-3P-5,8,11,14,17-eico [cytosol] + CoA [cytosol] | several | - | - | -
(No2) | 0.0030259 prot_Q53EU6 [extracellular] + pmet_HMR_0526 [cytosol] → 1-acylglycerol-3P-7,10,13,16,19-docosa [cytosol] + CoA [cytosol] | several | - | - | -
(No2) | 0.0030259 prot_Q53EU6 [extracellular] + pmet_HMR_0527 [cytosol] → 1-acylglycerol-3P-9,12,15,18,21-tetra [cytosol] + CoA [cytosol] | several | - | - | -
(No2) | 0.0030259 prot_Q53EU6 [extracellular] + pmet_HMR_0528 [cytosol] → 1-acylglycerol-3P-6,9,12,15,18,21-tetra [cytosol] + CoA [cytosol] | several | - | - | -
(No2) | 0.0030259 prot_Q53EU6 [extracellular] + pmet_HMR_0529 [cytosol] → 1-acylglycerol-3P-4,7,10,13,16,19-doco [cytosol] + CoA [cytosol] | several | - | - | -
(No2) | 0.0030259 prot_Q53EU6 [extracellular] + pmet_HMR_0530 [cytosol] → 1-acylglycerol-3P-11,14,17-eico [cytosol] + CoA [cytosol] | several | - | - | -
(No2) | 0.0030259 prot_Q53EU6 [extracellular] + pmet_HMR_0531 [cytosol] → 1-acylglycerol-3P-13,16,19-doco [cytosol] + CoA [cytosol] | several | - | - | -
(No2) | 0.0030259 prot_Q53EU6 [extracellular] + pmet_HMR_0532 [cytosol] → 1-acylglycerol-3P-10,13,16,19-doco [cytosol] + CoA [cytosol] | several | - | - | -
(No2) | 0.0030259 prot_Q53EU6 [extracellular] + pmet_HMR_0533 [cytosol] → 1-acylglycerol-3P-12,15,18,21-tetra [cytosol] + CoA [cytosol] | several | - | - | -
(No2) | 0.0030259 prot_Q53EU6 [extracellular] + pmet_HMR_0534 [cytosol] → 1-acylglycerol-3P-lin [cytosol] + CoA [cytosol] | several | - | - | -
(No2) | 0.0030259 prot_Q53EU6 [extracellular] + pmet_HMR_0535 [cytosol] → 1-acylglycerol-3P-gamma-lin [cytosol] + CoA [cytosol] | several | - | - | -
draw_prot_Q53H54 | 50.2352 prot_pool [peroxisome] → prot_Q53H54 [extracellular] | several | - | TRMT12 | -
(No5) | pmet_HMR_5337 [cytosol] + 2.02758e-07 prot_Q53H54 [extracellular] → S-[2-carboxy-1-(1H-imidazol-4-yl)ethyl]glutathione [cytosol] | several | - | - | -
(reversible) (No5) | 2.89352e-08 prot_Q53H54 [extracellular] + pmet_HMR_5337_REV [cytosol] → GSH [cytosol] + urocanate [cytosol] | several | - | - | -
draw_prot_Q53H96 | 28.6631 prot_pool [peroxisome] → prot_Q53H96 [extracellular] | several | - | PYCRL [PYCR3] | -
(No1) | pmet_HMR_3833 [cytosol] + 3.75375e-06 prot_Q53H96 [extracellular] → NADP+ [cytosol] + proline [cytosol] | several | - | - | -
(No1) | 1.27421e-06 prot_Q53H96 [extracellular] + pmet_HMR_3835 [cytosol] → NAD+ [cytosol] + proline [cytosol] | several | - | - | -
(No1) | 1.27421e-06 prot_Q53H96 [extracellular] + pmet_HMR_3837 [mitochondria] → NAD+ [mitochondria] + proline [mitochondria] | several | - | - | -
(No1) | 1.27421e-06 prot_Q53H96 [extracellular] + pmet_HMR_4778 [cytosol] → H+ [cytosol] + L-1-pyrroline-3-hydroxy-5-carboxylate [cytosol] + NADH [cytosol] | several | - | - | -
(No1) | 1.27421e-06 prot_Q53H96 [extracellular] + pmet_HMR_4779 [mitochondria] → H+ [mitochondria] + L-1-pyrroline-3-hydroxy-5-carboxylate [mitochondria] + NADH [mitochondria] | several | - | - | -
(No1) | 5.05051e-06 prot_Q53H96 [extracellular] + pmet_HMR_4780 [cytosol] → H+ [cytosol] + L-1-pyrroline-3-hydroxy-5-carboxylate [cytosol] + NADPH [cytosol] | several | - | - | -
(No1) | 5.05051e-06 prot_Q53H96 [extracellular] + pmet_HMR_4781 [mitochondria] → H+ [mitochondria] + L-1-pyrroline-3-hydroxy-5-carboxylate [mitochondria] + NADPH [mitochondria] | several | - | - | -
(No1) | 3.75375e-06 prot_Q53H96 [extracellular] + pmet_HMR_8609 [mitochondria] → NADP+ [mitochondria] + proline [mitochondria] | several | - | - | -
draw_prot_Q5EBM0 | 49.4477 prot_pool [peroxisome] → prot_Q5EBM0 [extracellular] | several | - | CMPK2 | -
(reversible) (No1) | ATP [mitochondria] + CMP [mitochondria] + 2.13675e-06 prot_Q5EBM0 [extracellular] → ADP [mitochondria] + CDP [mitochondria] | several | - | CMPK2 | -
draw_prot_Q5IS43 | 46.7296 prot_pool [peroxisome] → prot_Q5IS43 [extracellular] | several | - | PAFAH1B1 | -
(No1) | pmet_HMR_7611 [cytosol] + 7.50751e-06 prot_Q5IS43 [extracellular] → 1-organyl-2-lyso-sn-glycero-3-phosphocholine [cytosol] + acetate [cytosol] | several | - | - | -
(No1) | 7.50751e-06 prot_Q5IS43 [extracellular] + pmet_HMR_8518 [cytosol] → 1-alkyl-2-lysoglycerol-3-phosphocholine [cytosol] + acetate [cytosol] | several | - | - | -
draw_prot_Q5IS74 | 61.2946 prot_pool [peroxisome] → prot_Q5IS74 [extracellular] | several | - | TPP1 | -
draw_prot_Q5QJU3 | 31.3089 prot_pool [peroxisome] → prot_Q5QJU3 [extracellular] | several | - | ACER2 | -
(No3) | pmet_HMR_0716 [cytosol] + 3.04664e-05 prot_Q5QJU3 [extracellular] → fatty acid-LD-SM pool [cytosol] + phytosphingosine [cytosol] | several | - | - | -
(No3) | 3.04664e-05 prot_Q5QJU3 [extracellular] + pmet_HMR_0753 [cytosol] → fatty acid-LD-SM pool [cytosol] + sphinganine [cytosol] | several | - | - | -
(reversible) (No3) | 3.04664e-05 prot_Q5QJU3 [extracellular] + pmet_HMR_0753_REV [cytosol] → dihydroceramide pool [cytosol] + H2O [cytosol] | several | - | - | -
draw_prot_Q5SSQ6 | 16.6499 prot_pool [peroxisome] → prot_Q5SSQ6 [extracellular] | several | - | SAPCD1 | -
(No2) | pmet_HMR_0787 [lysosome] + 7.93651e-06 prot_Q5SSQ6 [extracellular] → ceramide pool [lysosome] + glucose [lysosome] | several | - | - | -
draw_prot_Q5T2R2 | 46.2608 prot_pool [peroxisome] → prot_Q5T2R2 [extracellular] | several | - | PDSS1 | -
(No1) | pmet_HMR_6901 [cytosol] + 2.41546e-05 prot_Q5T2R2 [extracellular] → all-trans-decaprenyl-diphosphate [cytosol] + 7 PPi [cytosol] | several | - | - | -
draw_prot_Q5T4B2 | 67.5914 prot_pool [peroxisome] → prot_Q5T4B2 [extracellular] | several | - | CERCAM | -
(No4) | pmet_HMR_6983 [cytosol] + 0.000106838 prot_Q5T4B2 [extracellular] → CO2 [cytosol] + H2O [cytosol] + procollagen-5-hydroxy-L-lysine [cytosol] + succinate [cytosol] | several | - | - | -
draw_prot_Q5TAX3 | 185.164 prot_pool [peroxisome] → prot_Q5TAX3 [extracellular] | several | - | ZCCHC11 | -
(No21) | pmet_HMR_7161 [cytosol] + 0.0911743 prot_Q5TAX3 [extracellular] → PPi [cytosol] + RNA [cytosol] | several | - | - | -
draw_prot_Q5TCS8 | 221.41 prot_pool [peroxisome] → prot_Q5TCS8 [extracellular] | several | - | AKD1 [AK9] | -
(No5) | pmet_HMR_4002 [cytosol] + 5.55556e-07 prot_Q5TCS8 [extracellular] → AMP [cytosol] + ATP [cytosol] | several | - | - | -
(No5) | 5.55556e-07 prot_Q5TCS8 [extracellular] + pmet_HMR_4004 [mitochondria] → AMP [mitochondria] + ATP [mitochondria] | several | - | - | -
(No9) | 5.55556e-07 prot_Q5TCS8 [extracellular] + pmet_HMR_4480 [cytosol] → ATP [cytosol] + dAMP [cytosol] | several | - | - | -
(reversible) (No5) | 1.05219e-06 prot_Q5TCS8 [extracellular] + pmet_HMR_4002_REV [cytosol] → 2 ADP [cytosol] | several | - | - | -
(reversible) (No5) | 1.05219e-06 prot_Q5TCS8 [extracellular] + pmet_HMR_4004_REV [mitochondria] → 2 ADP [mitochondria] | several | - | - | -
(reversible) (No9) | 5.55556e-07 prot_Q5TCS8 [extracellular] + pmet_HMR_4480_REV [cytosol] → ADP [cytosol] + dADP [cytosol] | several | - | - | -
draw_prot_Q5VT25 | 197.305 prot_pool [peroxisome] → prot_Q5VT25 [extracellular] | several | - | CDC42BPA | -
(No168) | pmet_HMR_9577 [cytosol] + 1.73611 prot_Q5VT25 [extracellular] → ADP [cytosol] + phosphoprotein [cytosol] | several | - | - | -
draw_prot_Q5VTY9 | 57.3125 prot_pool [peroxisome] → prot_Q5VTY9 [extracellular] | several | - | HHAT | -
(No2) | pmet_HMR_1088 [cytosol] + 9.4162e-06 prot_Q5VTY9 [extracellular] → acetyl-CoA [cytosol] + leukotriene E4 [cytosol] | several | - | - | -
(No2) | 9.4162e-06 prot_Q5VTY9 [extracellular] + pmet_HMR_1091 [nucleus] → acetyl-CoA [nucleus] + leukotriene E4 [nucleus] | several | - | - | -
(reversible) (No2) | 7.21501e-06 prot_Q5VTY9 [extracellular] + pmet_HMR_1088_REV [cytosol] → CoA [cytosol] + N-acetyl-LTE4 [cytosol] | several | - | - | -
(reversible) (No2) | 7.21501e-06 prot_Q5VTY9 [extracellular] + pmet_HMR_1091_REV [nucleus] → CoA [nucleus] + N-acetyl-LTE4 [nucleus] | several | - | - | -
draw_prot_Q5W0Z9 | 42.277 prot_pool [peroxisome] → prot_Q5W0Z9 [extracellular] | several | - | ZDHHC20 | -
(No40) | pmet_HMR_1088 [cytosol] + 9.4162e-06 prot_Q5W0Z9 [extracellular] → acetyl-CoA [cytosol] + leukotriene E4 [cytosol] | several | - | - | -
(No40) | 9.4162e-06 prot_Q5W0Z9 [extracellular] + pmet_HMR_1091 [nucleus] → acetyl-CoA [nucleus] + leukotriene E4 [nucleus] | several | - | - | -
(reversible) (No40) | 7.21501e-06 prot_Q5W0Z9 [extracellular] + pmet_HMR_1088_REV [cytosol] → CoA [cytosol] + N-acetyl-LTE4 [cytosol] | several | - | - | -
(reversible) (No40) | 7.21501e-06 prot_Q5W0Z9 [extracellular] + pmet_HMR_1091_REV [nucleus] → CoA [nucleus] + N-acetyl-LTE4 [nucleus] | several | - | - | -
draw_prot_Q5XG87 | 82.36 prot_pool [peroxisome] → prot_Q5XG87 [extracellular] | several | - | PAPD7 | -
(No12) | pmet_HMR_7160 [cytosol] + 0.00154321 prot_Q5XG87 [extracellular] → DNA [cytosol] + PPi [cytosol] | several | - | - | -
draw_prot_Q63HR2 | 152.58 prot_pool [peroxisome] → prot_Q63HR2 [extracellular] | several | - | TENC1 [TNS2] | -
(No4) | pmet_HMR_6545 [cytosol] + 2.86074e-07 prot_Q63HR2 [extracellular] → 1-phosphatidyl-1D-myo-inositol-3-phosphate [cytosol] + Pi [cytosol] | several | - | - | -

Subsystem: Transport